Alanine and Aspartate Metabolism in an organism or community that the file does not name
Subsystem of GCF_020709235.1 (pascalaldo/bigg_models_data), a genome-scale metabolic model of an organism or community that the file does not name. It holds 9 reactions and 16 genes.
The model file names no subsystems; reactions are grouped by the subsystem or pathway that their identifiers have in BiGG, VMH, KEGG or MetaCyc, so a group may be only a fragment of its pathway.

1. Alanine racemase (ALAR), EC 5.1.1.1
   L-Alanine <-> D-Alanine  (cytosol)
   Genes: CLOINNGCF_020709235_02940 or CLOINNGCF_020709235_11000 or CLOINNGCF_020709235_11820 or CLOINNGCF_020709235_12845

2. L-alanine transaminase (ALATA_L), EC 2.6.1.2
   2-Oxoglutarate + L-Alanine <-> L-Glutamate + Pyruvate  (cytosol)
   Genes: CLOINNGCF_020709235_14765 or CLOINNGCF_020709235_17990

3. Aspartate transaminase (ASPTA), EC 2.6.1.1
   2-Oxoglutarate + L-Aspartate <-> L-Glutamate + Oxaloacetate  (cytosol)
   Genes: CLOINNGCF_020709235_03090 or CLOINNGCF_020709235_04345

4. E L-alanine-alpha-keto acid aminotransferase (ASPTA6), EC 2.6.1.12
   L-Alanine + Oxaloacetate <-> L-Aspartate + Pyruvate  (cytosol)
   Genes: CLOINNGCF_020709235_05650

5. Asparagine synthase (glutamine-hydrolysing) (ASNS1), EC 6.3.5.4
   L-Aspartate + ATP + L-Glutamine + H2O -> AMP + L-Asparagine + L-Glutamate + H+ + Diphosphate  (cytosol)
   Genes: CLOINNGCF_020709235_00455 or CLOINNGCF_020709235_01185 or CLOINNGCF_020709235_13830

6. L-asparaginase (ASNN), EC 3.5.1.1, 3.5.1.38, 3.5.5.4
   L-Asparagine + H2O -> L-Aspartate + Ammonium  (cytosol)
   Genes: CLOINNGCF_020709235_00455 or CLOINNGCF_020709235_19650

7. Asparagine synthetase (ASNS2), EC 6.3.1.1, 6.3.5.4
   L-Aspartate + ATP + Ammonium -> AMP + L-Asparagine + H+ + Diphosphate  (cytosol)
   Genes: CLOINNGCF_020709235_07555

8. Aspartate racemase (ASPR), EC 5.1.1.13
   D-Aspartate <-> L-Aspartate  (cytosol)
   Genes: CLOINNGCF_020709235_16430

9. L-aspartase (ASPT), EC 4.3.1.1
   L-Aspartate -> Fumarate + Ammonium  (cytosol)
   Genes: CLOINNGCF_020709235_01240